EMBL GEMs Prevotella nanceiensis DSM 19126 JCM 15639: Folate Metabolism
Organism: Prevotella nanceiensis DSM 19126 JCM 15639
13 reactions and 7 genes.
The model file names no subsystems; reactions are grouped by the subsystem or pathway that their identifiers have in BiGG, VMH, KEGG or MetaCyc, so a group may be only a fragment of its pathway.

1. Alkaline phosphatase  Dihydroneopterin (AKP1), EC 3.1.3.1
   2-Amino-4-hydroxy-6-(erythro-1,2,3-trihydroxypropyl)dihydropteridine triphosphate + 3 H2O -> Dihydroneopterin + 2 H+ + 3 Phosphate  (cytosol)
   Genes: A3GM_RS0108340 [WP_018362926_1]

2. Glycolaldehyde dehydrogenase (GCALDD), EC 1.2.1.21
   Glycolaldehyde + H2O + NAD+ -> Glycolate + 2 H+ + NADH  (cytosol)

3. 2-amino-4-hydroxy-6-hydroxymethyldihydropteridine diphosphokinase (HPPK)
   ATP + 2 Amino 4 hydroxy 6 hydroxymethyl 7 8 dihydropteridine -> AMP + H+ + 2 Amino 4 hydroxy 6 hydroxymethyl 7 8 dihydropteridine diphosphate  (cytosol)
   Genes: folK [WP_018363059_1]

4. Dihydropteroate synthase (FOLD3), EC 2.5.1.15
   4-Aminobenzoate + 2 Amino 4 hydroxy 6 hydroxymethyl 7 8 dihydropteridine diphosphate -> Dihydropteroate + Diphosphate  (cytosol)
   Genes: folP [WP_018362961_1]

5. Dihydrofolate reductase (DHFOR2)
   7,8-Dihydrofolate + NADP+ <-> NADPH + Folate  (cytosol)
   Genes: A3GM_RS0107700 [WP_018362810_1]

6. Folate reductase (FOLR2), EC 1.5.1.3
   NADPH + Folate -> 7,8-Dihydrofolate + NADP+  (cytosol)

7. 5 formethyltetrahydrofolate cyclo ligase (FTHFCL), EC 6.3.3.2
   5-Formyltetrahydrofolate + ATP -> ADP + 5,10-Methenyltetrahydrofolate + Phosphate  (cytosol)
   Genes: A3GM_RS0107905 [WP_018362845_1]

8. Methenyltetrahydrofolate cyclohydrolase (MTHFC), EC 3.5.4.9
   H2O + 5,10-Methenyltetrahydrofolate <-> 10-Formyltetrahydrofolate + H+  (cytosol)
   Genes: folD [WP_018361507_1]

9. Methylenetetrahydrofolate dehydrogenase (NADP) (MTHFD), EC 1.5.1.5
   5,10-Methylenetetrahydrofolate + NADP+ <-> 5,10-Methenyltetrahydrofolate + NADPH  (cytosol)
   Genes: folD [WP_018361507_1]

10. Tetrahydrofolate aminomethyltransferase (THFAT), EC 2.1.2.10
   H2O + 5,10-Methenyltetrahydrofolate -> 5-Formyltetrahydrofolate + H+  (cytosol)
   Genes: glyA [WP_018361918_1]

11. 5-Formyltetrahydrofolate (GLUFT), EC 2.1.2.5
   5-Formyltetrahydrofolate + L-Glutamate + H+ -> 5,6,7,8-Tetrahydrofolate + N-Formyl-L-glutamate  (cytosol)

12. Formate-tetrahydrofolate ligase (FTHFLi), EC 6.3.4.3
   ATP + Formate + 5,6,7,8-Tetrahydrofolate -> 10-Formyltetrahydrofolate + ADP + Phosphate  (cytosol)
   Genes: folD [WP_018361507_1]

13. Glycine Cleavage System (GLYCL), EC 2.1.2.10
   Glycine + NAD+ + 5,6,7,8-Tetrahydrofolate -> CO2 + 5,10-Methylenetetrahydrofolate + NADH + Ammonium  (cytosol)